1019.4 (emmamglass/ProbioticsAndWomensHealth): Alanine, aspartate and glutamate metabolism
Organism: Capnocytophaga sputigena
14 reactions and 19 genes.
The model file names no subsystems; reactions are grouped by the subsystem or pathway that their identifiers have in BiGG, VMH, KEGG or MetaCyc, so a group may be only a fragment of its pathway.
Identifiers like cspu:CGC55_00010 are KEGG genes, often of other species, which seem to stand in for this genome's matching genes.

1. L-Alanine:NAD+ oxidoreductase (deaminating), EC 1.4.1.1
   L-Alanine + H2O + NAD ⇌ NADH + NH3 + Pyruvate + H+  (cytosol)
   Genes: cspu:CGC55_00010

2. (S)-1-Pyrroline-5-Carboxylate:Nadp+ Oxidoreductase, EC 1.5.1.12
   1-Pyrroline-5-carboxylate + 2 H2O + NADP ⇌ NADPH + L-Glutamate + H+  (cytosol)
   Genes: cspu:CGC55_03960 or theu:HPC62_07530

3. Glutamate Dehydrogenase 2, EC 1.4.1.3, 1.4.1.4
   H2O + NADP + L-Glutamate ⇌ NADPH + NH3 + 2-Oxoglutarate + H+  (cytosol)
   Genes: cspu:CGC55_06440

4. 2-oxoglutarate-glutamate aminotransferase, EC 2.6.1.1
   2-Oxoglutarate + L-Aspartate ⇌ Oxaloacetate + L-Glutamate  (cytosol)
   Genes: cspu:CGC55_13320 or cspu:CGC55_01430

5. 1-Pyrroline-5-Carboxylate Dehydrogenase, EC 1.5.1.12
   2 H2O + NAD + 1-Pyrroline-5-carboxylate ⇌ NADH + L-Glutamate + H+  (cytosol)
   Genes: cspu:CGC55_03960 or theu:HPC62_07530

6. Glutamate-Ammonia Ligase, EC 6.3.1.2
   ATP + NH3 + L-Glutamate → ADP + Phosphate + L-Glutamine + H+  (cytosol)
   Genes: coc:Coch_0960

7. GLUN, EC 3.5.1.2, 3.5.1.38, 6.3.5.4
   H2O + L-Glutamine → NH3 + L-Glutamate  (cytosol)
   Genes: haxi:HAALTHF_04080n or capf:FOC45_08030 or capn:CBG49_02080 or cspu:CGC55_12580

8. Glucosamine--Fructose-6-Phosphate Aminotransferase (Isomerizing), EC 2.6.1.16
   L-Glutamine + D-fructose-6-phosphate ⇌ L-Glutamate + D-Glucosamine phosphate  (cytosol)
   Genes: capn:CBG49_12060

9. AS, EC 6.3.5.4
   H2O + ATP + L-Aspartate + L-Glutamine → PPi + AMP + L-Glutamate + 2 H+ + L-Asparagine  (cytosol)
   Genes: rar:RIA_1496

10. ASNN, EC 3.5.1.1, 3.5.1.38
   L-Asparagine + H2O → NH3 + L-Aspartate  (cytosol)
   Genes: lec:LGMK_02530 or cspu:CGC55_05420 or cspu:CGC55_13235

11. L-Aspartate:ammonia ligase (AMP-forming), EC 6.3.1.1, 6.3.5.4
   ATP + NH3 + L-Aspartate → PPi + AMP + 2 H+ + L-Asparagine  (cytosol)
   Genes: cspu:CGC55_03810

12. L-Aspartate ammonia-lyase, EC 3.5.1.38, 4.3.1.1
   L-Aspartate ⇌ NH3 + Fumarate  (cytosol)
   Genes: cspu:CGC55_08425

13. 2-Oxosuccinamate amidohydrolase, EC 3.5.1.-, 3.5.1.3
   2-Oxosuccinamate + H2O ⇌ NH3 + Oxaloacetate  (cytosol)
   Genes: hgn:E6W36_08880

14. 2-Oxoglutaramate amidohydrolase, EC 3.5.1.-, 3.5.1.111, 3.5.1.3
   2-Oxoglutaramate + H2O ⇌ NH3 + 2-Oxoglutarate  (cytosol)
   Genes: hgn:E6W36_08880

Genes: lec:LGMK_02530, cspu:CGC55_05420, cspu:CGC55_13235, cspu:CGC55_00010, haxi:HAALTHF_04080n, capf:FOC45_08030, capn:CBG49_02080, cspu:CGC55_12580, cspu:CGC55_06440, cspu:CGC55_03810, cspu:CGC55_13320, cspu:CGC55_01430, cspu:CGC55_03960, theu:HPC62_07530, rar:RIA_1496, cspu:CGC55_08425, hgn:E6W36_08880, coc:Coch_0960, capn:CBG49_12060